One subsystem of Path2Models BMID000000142835, a genome-scale metabolic model of Helicobacter pylori (strain 52): 1 reaction and 1 gene.
The model assigns no subsystems; reactions are grouped by the KEGG pathway of their KEGG reaction, so a group may be only a fragment of its pathway. Arrows are two-way because the pipeline did not curate directions.

reaction | equation | compartment | EC | gene rule | PMID
ATP:D-glucose 6-phosphotransferase | H(+) + beta-D-glucose 6-phosphate(2-) + ADP <=> ATP + D-glucopyranose | intracellular | 2.7.1.1, 2.7.1.2 | HPKB_1033 | -

Subsystem: Butirosin and neomycin biosynthesis